Vibrio cholerae O1 biovar eltor str. N16961 SEED model (ModelSEED/ProjectNotebooks): Deoxyribose and Deoxynucleoside Catabolism
Organism: Vibrio cholerae O1 biovar El Tor str. N16961
6 reactions and 5 genes.

- Phosphate + H+ + Deoxyguanosine <-> Guanine + deoxyribose-1-phosphate in the cytosol. Deoxyguanosine:orthophosphate ribosyltransferase (EC 2.4.2.1), encoded by peg.2318 or peg.4088.
- Phosphate + H+ + Deoxyadenosine <-> Adenine + deoxyribose-1-phosphate in the cytosol. Deoxyadenosine:orthophosphate ribosyltransferase (EC 2.4.2.1), encoded by peg.2318 or peg.4088.
- deoxyribose-1-phosphate <-> deoxyribose-5-phosphate in the cytosol. 2-Deoxy-D-ribose 1-phosphate 1,5-phosphomutase (EC 5.4.2.7), encoded by peg.2319.
- deoxyribose-5-phosphate <-> Acetaldehyde + Glyceraldehyde3-phosphate in the cytosol. 2-Deoxy-D-ribose-5-phosphate acetaldehyde-lyase (EC 4.1.2.4), encoded by peg.2321.
- ADP + deoxyribose-5-phosphate <-> ATP + Thyminose in the cytosol. Deoxyribokinase (EC 2.7.1.15), encoded by peg.2873.
- Ribose 1-phosphate <-> ribose-5-phosphate in the cytosol. D-Ribose 1,5-phosphomutase (EC 5.4.2.2), encoded by peg.2319.